One subsystem of Gut microbiome atlas model msp_1525, a genome-scale metabolic model of [Clostridium] hylemonae (metagenomic species pangenome msp_1525): 10 reactions.
The model file names no subsystems; reactions are grouped by the subsystem or pathway that their identifiers have in BiGG, VMH, KEGG or MetaCyc, so a group may be only a fragment of its pathway.

1. Palmitoyl-CoA:oxygen 2-oxidoreductase, EC 1.3.3.6, 1.3.99.3, 1.3.99.13, 1.3.99.-
   FADH2 + (2E)-Hexadecenoyl-CoA -> FAD + Palmitoyl-CoA  (cytosol)

2. (S)-3-Hydroxybutanoyl-CoA hydro-lyase, EC 4.2.1.17
   (S)-3-Hydroxybutyryl-CoA <-> H2O + Crotonyl-CoA  (cytosol)

3. Butanoyl-CoA:oxygen 2-oxidoreductase, EC 1.3.3.6, 1.3.99.2, 1.3.99.3, 1.3.99.-
   Crotonyl-CoA + FADH2 -> FAD + Butyryl-CoA  (cytosol)

4. Octanoyl-CoA:oxygen 2-oxidoreductase, EC 1.3.3.6, 1.3.99.3, 1.3.99.13, 1.3.99.-
   FADH2 + (2E)-Octenoyl-CoA -> FAD + Octanoyl-CoA  (cytosol)

5. Lauroyl-CoA:(acceptor) 2,3-oxidoreductase, EC 1.3.3.6, 1.3.99.3, 1.3.99.13, 1.3.99.-
   FADH2 + (2E)-Dodecenoyl-CoA -> FAD + Lauroyl-CoA  (cytosol)

6. Tetradecanoyl-CoA:(acceptor) 2,3-oxidoreductase, EC 1.3.3.6, 1.3.99.3, 1.3.99.13, 1.3.99.-
   FADH2 + (2E)-Tetradecenoyl-CoA -> FAD + Myristoyl-CoA  (cytosol)

7. Hexanoyl-CoA:(acceptor) 2,3-oxidoreductase, EC 1.3.3.6, 1.3.99.2, 1.3.99.3, 1.3.99.13, 1.3.99.-
   FADH2 + (2E)-Hexenoyl-CoA -> FAD + Hexanoyl-CoA  (cytosol)

8. Decanoyl-CoA:(acceptor) 2,3-oxidoreductase, EC 1.3.3.6, 1.3.99.3, 1.3.99.13, 1.3.99.-
   FADH2 + (2E)-Decenoyl-CoA -> FAD + Decanoyl-CoA  (cytosol)

9. primary_alcohol:NAD+ oxidoreductase, EC 1.1.1.1, 1.1.1.71
   NADH + H+ + RCHO -> NAD + 1-Alcohol  (cytosol)

10. Rubredoxin:NAD+ oxidoreductase, EC 1.18.1.1, 1.18.1.4
   NAD + Reduced rubredoxin <-> NADH + H+ + Oxidized rubredoxin  (cytosol)

Subsystem: Fatty Acid Degradation